Gut microbiome atlas model msp_1299: Reactions with no subsystem (part 1 of 2)
Organism: Faecalitalea sp. Marseille-P3755 (metagenomic species pangenome msp_1299)
233 reactions.

1. Triphosphate phosphohydrolase, EC 3.6.1.25, 3.6.1.1
   Phosphate + PPi -> H2O + Triphosphate  (cytosol)

2. Adenosine 3',5'-bisphosphate 3'(2')-phosphohydrolase, EC 3.1.3.7
   H2O + Adenosine 3-5-bisphosphate -> Phosphate + AMP + H+  (cytosol)

3. ATP:D-fructose 6-phosphotransferase, EC 2.7.1.1, 2.7.1.4
   ATP + D-Fructose -> ADP + D-fructose-6-phosphate  (cytosol)

4. Pyrophosphate:D-fructose-6-phosphate 1-phosphotransferase, EC 2.7.1.90
   PPi + D-fructose-6-phosphate -> Phosphate + H+ + D-fructose-1,6-bisphosphate  (cytosol)

5. D-Glucose-6-phosphate ketol-isomerase, EC 5.3.1.9
   D-glucose-6-phosphate <-> D-fructose-6-phosphate  (cytosol)

6. trans-1,2-dihydrobenzene-1,2-diol:NADP+ oxidoreductase, EC 1.3.1.20
   NADP + trans-1,2-Dihydrobenzene-1,2-diol -> NADPH + H+ + Catechol  (cytosol)

7. 6-Phospho-beta-D-glucosyl-(1,4)-D-gluxose glucohydrolase, EC 3.2.1.86
   H2O + cellobiose 6-phoshate -> D-Glucose + D-glucose-6-phosphate  (cytosol)

8. Amylomaltase (maltohexaose), EC 2.4.1.25
   Maltose + Maltohexaose <-> D-Glucose + Maltoheptaose  (cytosol)

9. beta-glucosidase (methyl-alpha-D-glucoside), EC 3.2.1.21
   H2O + alpha-Methyl-D-glucoside <-> D-Glucose + Methanol  (cytosol)

10. beta-glucosidase, EC 3.2.1.21
   H2O + beta-Methylglucoside <-> D-Glucose + Methanol  (cytosol)

11. Cystathionine L-homocysteine-lyase (deaminating), EC 4.4.1.8
   H2O + Cystathionine <-> NH3 + Pyruvate + Homocysteine  (cytosol)

12. L-2,4-Diaminobutanoate:pyruvate aminotransferase, EC 2.6.1.46
   Pyruvate + L-2,4-Diaminobutyrate <-> L-Alanine + L-Aspartate4-semialdehyde  (cytosol)

13. N-Acetylmuramoyl-Ala amidohydrolase, EC 3.5.1.28
   H2O + N-Acetylmuramoyl-Ala <-> L-Alanine + N-Acetyl-D-muramoate  (cytosol)

14. N-Acetylmuramoyl-Ala amidohydrolase, EC 3.5.1.28
   H2O + N-Acetylmuramoyl-Ala <-> L-Alanine + N-Acetylmuramate  (cytosol)

15. Biomass_Bacteria
   54.613 H2O + 59.98 ATP + 0.001787 NAD + 4.5e-05 NADH + 0.000335 NADPH + 0.000112 NADP + 0.000168 CoA + 0.01128 NH3 + 0.000223 FAD + 0.000223 Pyridoxal phosphate + 0.000223 S-Adenosyl-L-methionine + 0.000279 Acetyl-CoA + 0.2557 L-Glutamate + 0.000223 Heme + 0.003008 Mn2+ + 0.5953 Glycine + 0.003008 Zn2+ + 0.4991 L-Alanine + 0.2091 GTP + 0.3334 L-Lysine + 0.2342 L-Aspartate + 0.000223 GSH + 0.00376 Sulfate + 0.2874 L-Arginine + 0.1298 CTP + 0.2557 L-Glutamine + 0.2097 L-Serine + 0.000223 TPP + 0.003008 Cu2+ + 0.1493 L-Methionine + 0.1401 UTP + 0.004512 Ca2+ + 0.05523 L-Tryptophan + 0.18 L-Phenylalanine + 0.134 L-Tyrosine + 3.1e-05 Malonyl-CoA + 9.8e-05 Succinyl-CoA + 0.08899 L-Cysteine + 0.000223 Tetrahydrofolate + 0.004512 Cl- + 0.4378 L-Leucine + 0.02481 dATP + 0.03327 Putrescine + 0.0921 L-Histidine + 0.000223 5-10-Methylenetetrahydrofolate + 0.2148 L-Proline + 0.2342 L-Asparagine + 0.003008 Co2+ + 0.4119 L-Valine + 0.2465 L-Threonine + 0.000223 10-Formyltetrahydrofolate + 0.000223 Chorismate + 0.000223 Riboflavin + 0.02561 dGTP + 0.007519 Mg + 0.006744 Spermidine + 0.2823 L-Isoleucine + 0.000223 5-Methyltetrahydrofolate + 0.02561 dCTP + 0.02481 TTP + 0.000223 Siroheme + 5.5e-05 Bactoprenyl diphosphate + 0.006767 Fe2+ + 0.006767 fe3 + 0.001345 two linked disacharide tripeptide murein units (uncrosslinked, middle of chain) + 0.000605 two disacharide linked murein units, tripeptide crosslinked tetrapeptide (A2pm->D-ala) (middle of chain) + 0.005381 two linked disacharide tetrapeptide murein units (uncrosslinked, middle of chain) + 0.005448 two disacharide linked murein units, tetrapeptide corsslinked tetrapeptide (A2pm->D-ala) (middle of chain) + 0.000673 three disacharide linked murein units (tetrapeptide crosslinked tetrapeptide (A2pm->D-ala) & tetrapeptide corsslinked tetrapeptide (A2pm->D-ala)) (middle of chain) -> 59.81 ADP + 58.8062 Phosphate + 0.7498 PPi + 59.81 H+ + Biomass  (cytosol)

16. rxn05938, EC 1.2.7.1
   CoA + Pyruvate + Oxidizedferredoxin -> CO2 + Acetyl-CoA + H+ + Reducedferredoxin  (cytosol)

17. Acetyl-CoA:2-deoxystreptamine-antibiotic N3'-acetyltransferase, EC 2.3.1.81
   Acetyl-CoA + 2-Deoxystreptamine antibiotic -> CoA + N3'-Acetyl-2-deoxystreptamine antibiotic  (cytosol)

18. Enoyl-CoA hydratase/aldolase
   H2O + 4-Coumaroyl-CoA <-> Acetyl-CoA + p-Hydroxybenzaldehyde  (cytosol)

19. 4-hydroxybenzoyl-CoA formation
   H2O + NAD + CoA + 4-Coumaroyl-CoA <-> NADH + Acetyl-CoA + H+ + 4-hydroxybenoyl-CoA  (cytosol)

20. 4-hydroxybenzoate formation
   H2O + 4-hydroxybenoyl-CoA <-> CoA + H+ + 4-Hydroxybenzoate  (cytosol)

21. 4-hydroxy-benzyl-alcohol dehydrogenase
   NAD + 4-Hydroxy-benzylalcohol <-> NADH + H+ + p-Hydroxybenzaldehyde  (cytosol)

22. 2-oxobutanoate:ferredoxin 2-oxidoreductase (CoA-propionylating), EC 1.2.7.1, 1.2.7.2
   CoA + 2-Oxobutyrate + Oxidizedferredoxin <-> CO2 + H+ + Propionyl-CoA + Reducedferredoxin  (cytosol)

23. Phosphoenolpyruvate:protein-L-histidine N-pros-phosphotransferase, EC 2.7.3.9
   Pyruvate + H+ + Protein N-pros-phosphohistidine -> Phosphoenolpyruvate + Protein histidine  (cytosol)

24. CTP:pyruvate O2-phosphotransferase, EC 2.7.1.40
   Phosphoenolpyruvate + CDP -> Pyruvate + CTP  (cytosol)

25. PDH2, EC 1.2.7.1
   CoA + Pyruvate + FMN + H+ -> CO2 + Acetyl-CoA + FMNH2  (cytosol)

26. TMDSf, EC 2.1.1.45
   5-10-Methylenetetrahydrofolate + dUMP + FMNH2 <-> FMN + Tetrahydrofolate + dTMP  (cytosol)

27. 5,6,7,8-Tetrahydrofolate:NAD+ oxidoreductase, EC 1.5.1.3
   NAD + Tetrahydrofolate -> NADH + 3 H+ + Folate  (cytosol)

28. 5,6,7,8-Tetrahydrofolate:NADP+ oxidoreductase, EC 1.5.1.3
   NADP + Tetrahydrofolate -> NADPH + 3 H+ + Folate  (cytosol)

29. Hypothetical enzyme
   H2O + Pyruvate + Glyceraldehyde3-phosphate -> Phosphate + CO2 + 1-Deoxy-D-xylulose  (cytosol)

30. thiazole synthesis from xylulose
   L-Tyrosine + L-Cysteine + 1-Deoxy-D-xylulose -> H2O + CO2 + NH3 + Pyruvate + 2 H+ + 4-Methyl-5--2-hydroxyethyl-thiazole + 4-Hydroxy-benzylalcohol  (cytosol)

31. rxn90005, EC 2.7.1.40
   Pyruvate + TTP <-> Phosphoenolpyruvate + dTDP  (cytosol)

32. ribonucleoside-triphosphate reductase (CTP) (flavodoxin)
   CTP + flavodoxin (reduced) <-> H2O + dCTP + flavodoxin (oxidized)  (cytosol)

33. flavodoxin reductase (NADPH), EC 1.18.1.2
   NADPH + H+ + flavodoxin (oxidized) <-> NADP + flavodoxin (reduced)  (cytosol)

34. ribonucleoside-triphosphate reductase (ATP) (flavodoxin)
   ATP + flavodoxin (reduced) <-> H2O + dATP + flavodoxin (oxidized)  (cytosol)

35. rxn90003, EC 2.7.2.3
   H+ + dATP + 3-Phosphoglycerate <-> dADP + 1,3-Bisphospho-D-glycerate  (cytosol)

36. rxn90002, EC 2.7.2.3
   H+ + 3-Phosphoglycerate + dGTP <-> 1,3-Bisphospho-D-glycerate + dGDP  (cytosol)

37. phosphopantothenate-cysteine ligase, EC 6.3.2.5
   CTP + L-Cysteine + 4-phosphopantothenate -> Phosphate + H+ + CDP + (R)-4'-Phosphopantothenoyl-L-cysteine  (cytosol)

38. S-(5-deoxy-D-ribos-5-yl)-L-homocysteine homocysteine-lyase, EC 4.4.1.21
   H2O + S-Ribosylhomocysteine -> D-Ribose + Homocysteine  (cytosol)

39. citrate hydro-lyase, EC 4.2.1.3
   Citrate <-> Isocitrate  (cytosol)

40. succinyl-CoA:3-hydroxy-3-methylglutarate CoA-transferase, EC 2.8.3.13
   Succinyl-CoA + Meglutol <-> Succinate + HMG-CoA  (cytosol)

41. Purine nucleoside:orthophosphate ribosyltransferase, EC 2.4.2.1
   Phosphate + H+ + Nebularine <-> Purine + Ribose 1-phosphate  (cytosol)

42. 2-Acyl-sn-glycero-3-phosphocholine acylhydrolase, EC 3.1.1.5
   H2O + 3-Lysolecithin -> Carboxylic acid + H+ + Glycerophosphocholine  (cytosol)

43. dTDPglucose 4-epimerase, EC 5.1.3.2
   dTDPglucose <-> dTDP-galactose  (cytosol)

44. beta-D-Galactosyl-1,4-beta-D-glucosylceramide, EC 3.2.1.52
   H2O + GA2 -> N-Acetyl-D-chondrosamine + LacCer  (cytosol)

45. Trihexosylceramide N-acetylhexosaminohydrolase, EC 3.2.1.52
   H2O + Globoside -> N-Acetyl-D-chondrosamine + Trihexosylceramide  (cytosol)

46. Glycodeoxycholate amidohydrolase, EC 3.5.1.24
   H2O + Glycodeoxycholate <-> Glycine + Deoxycholate  (cytosol)

47. Succinyl-CoA:glycine C-succinyl-transferase(decarboxylating), EC 2.3.1.37
   Glycine + Succinyl-CoA <-> CoA + 2-Amino-3-oxoadipate  (cytosol)

48. Succinyl-CoA:glycine C-succinyl-transferase(decarboxylating), EC 2.3.1.37
   H+ + 2-Amino-3-oxoadipate -> CO2 + 5-Aminolevulinate  (cytosol)

49. Taurodeoxycholate amidohydrolase, EC 3.5.1.24
   H2O + Taurodeoxycholate <-> Taurine + Deoxycholate  (cytosol)

50. 1-(1-Alkenyl)-sn-glycero-3-phosphocholine acylhydrolase, EC 3.1.1.5
   H2O + 1-Alkenylglycerophosphocholine -> H+ + Glycerophosphocholine + Alkenate  (cytosol)

51. 3alpha,7alpha-Dihydroxy-5beta-cholestan-26-al:NAD+ oxidoreductase, EC 1.2.1.3
   H2O + NAD + 3alpha,7alpha-Dihydroxy-5beta-cholestan-26-al -> NADH + 2 H+ + 3alpha,7alpha-Dihydroxy-5beta-cholestanate  (cytosol)

52. ATP:L-methione S-adenosyltransferase, EC 2.5.1.6
   H2O + ATP + Selenomethionine <-> Phosphate + PPi + Se-Adenosylselenomethionine  (cytosol)

53. dTDP-6-deoxy-L-mannose:NADP+ 4-oxidoreductase, EC 1.1.1.133
   NADPH + H+ + GDP-4-oxo-L-rhamnose -> NADP + GDP-L-rhamnose  (cytosol)

54. UDP-N-acetylglucosamine-N-acetylmuramyl-(pentapeptide)pyrophosphoryl-undecaprenol N-acetylglucosamine transferase, EC 2.4.1.227
   UDP-N-acetylglucosamine + N-acetylmuramoyl-L-alanyl-D-glutamyl-L-lysyl-D-alanyl-D-alanine-diphosphoundecaprenol <-> UDP + Undecaprenyl-diphospho-N-acetylmuramoyl-(N-acetylglucosamine)-L-alanyl-D-glutamyl-L-lysyl-D-alanyl-D-alanine  (cytosol)

55. Undecaprenyl-diphospho-N-acetylmuramoyl-(N-acetylglucosamine)-, EC 6.3.1.2
   ATP + NH3 + Undecaprenyl-diphospho-N-acetylmuramoyl-(N-acetylglucosamine)-L-alanyl-D-glutamyl-L-lysyl-D-alanyl-D-alanine -> ADP + Phosphate + H+ + Undecaprenyl-diphospho-N-acetylmuramoyl-(N-acetylglucosamine)-L-alanyl-D-glutaminyl-L-lysyl-D-alanyl-D-alanine  (cytosol)

56. L-Alanyl-tRNA:UDP-N-acetylmuramoyl-L-alanyl-D-glutamyl-L-lysyl-D-, EC 2.3.2.10
   Undecaprenyl-diphospho-N-acetylmuramoyl-(N-acetylglucosamine)-L-alanyl-D-glutaminyl-L-lysyl-D-alanyl-D-alanine + 5 Glycyl-tRNA(Gly) -> 5 H+ + Undecaprenyl-diphospho-N-acetylmuramoyl-(N-acetylglucosamine)-L- alanyl-D-glutaminyl-L-lysyl-(glycyl)5-D-alanyl-D-alanine + 5 tRNA(Gly)  (cytosol)

57. L-Alanyl-tRNA:UDP-N-acetylmuramoyl-L-alanyl-D-glutamyl-L-lysyl-D-, EC 2.3.2.10
   4 H+ + Undecaprenyl-diphospho-N-acetylmuramoyl-(N-acetylglucosamine)-L- alanyl-D-isoglutaminyl-L-lysyl-(glycyl)5-D-alanyl-D-alanine + 5 tRNA(Gly) -> Undecaprenyl-diphospho-N-acetylmuramoyl-(N-acetylglucosamine)-L-alanyl-D-isoglutaminyl-L-lysyl-D-alanyl-D-alanine + 5 Glycyl-tRNA(Gly)  (cytosol)

58. L-Alanyl-tRNA:UDP-N-acetylmuramoyl-L-alanyl-D-glutamyl-L-lysyl-D-, EC 2.3.2.10
   Undecaprenyl-diphospho-N-acetylmuramoyl-(N-acetylglucosamine)-L-alanyl-D-glutaminyl-meso-2,6-diaminopimeloyl-D-alanyl-D-alanine + 5 Glycyl-tRNA(Gly) -> 5 H+ + Undecaprenyl-diphospho-N-acetylmuramoyl-(N-acetylglucosamine)-L- alanyl-D-glutaminyl-meso-2,6-diaminopimeloyl-(glycyl)5-D-alanyl-D- alanine + 5 tRNA(Gly)  (cytosol)

59. Undecaprenyl-diphospho-N-acetylmuramoyl-(N-acetylglucosamine)-, EC 6.3.1.2
   ATP + NH3 + Undecaprenyl-diphospho-N-acetylmuramoyl--N-acetylglucosamine-L-ala-D-glu-meso-2-6-diaminopimeloyl-D-ala-D-ala -> ADP + Phosphate + H+ + Undecaprenyl-diphospho-N-acetylmuramoyl-(N-acetylglucosamine)-L-alanyl-D-glutaminyl-meso-2,6-diaminopimeloyl-D-alanyl-D-alanine  (cytosol)

60. beta-D-Galactopyranosyl-(13)-N-acetyl-D-hexosamine:phosphate, EC 2.4.1.211
   Phosphate + H+ + Lacto-N-biose <-> N-Acetyl-D-glucosamine + D-Galactose 1-phosphate  (cytosol)

61. D-galactose 1-phosphatase, EC 3.1.3.10
   H2O + D-Galactose 1-phosphate -> Phosphate + H+ + Galactose  (cytosol)

62. trans-hexaprenyltranstransferase, EC 2.5.1.30
   Isopentenyldiphosphate + all-trans-Hexaprenyl diphosphate -> PPi + all-trans-Heptaprenyl diphosphate  (cytosol)

63. di-trans,poly-cis-decaprenyl-diphosphate:isopentenyl-diphosphate, EC 2.5.1.31
   Isopentenyldiphosphate + all trans Decaprenyl diphosphate -> PPi + Bactoprenyl diphosphate  (cytosol)

64. murein polymerizing transglycosylase 2 (three linked units)
   Undecaprenyl-diphospho-N-acetylmuramoyl--N-acetylglucosamine-L-ala-D-glu-meso-2-6-diaminopimeloyl-D-ala-D-ala + two linked disacharide pentapeptide murein units (uncrosslinked, middle of chain) <-> Bactoprenyl diphosphate + three linked disacharide pentapeptide murein units (uncrosslinked, middle of chain)  (cytosol)

65. murein crosslinking transpeptidase 1A:(A2pm->D-ala) (periplasm)
   three linked disacharide pentapeptide murein units (uncrosslinked, middle of chain) <-> 2 D-Alanine + three disacharide linked murein units (pentapeptide crosslinked tetrapeptide (A2pm->D-ala) tetrapeptide corsslinked tetrapeptide (A2pm->D-ala)) (middle of chain)  (cytosol)

66. murein D,D-carboxypeptidase (murein5px4p) (periplasm), EC 3.4.16.4
   H2O + two disacharide linked murein units, pentapeptide crosslinked tetrapeptide (A2pm->D-ala) (middle of chain) <-> D-Alanine + two disacharide linked murein units, tetrapeptide corsslinked tetrapeptide (A2pm->D-ala) (middle of chain)  (cytosol)

67. murein D,D-carboxypeptidase (murein5px4px4p) (periplasm), EC 3.4.16.4
   H2O + three disacharide linked murein units (pentapeptide crosslinked tetrapeptide (A2pm->D-ala) tetrapeptide corsslinked tetrapeptide (A2pm->D-ala)) (middle of chain) <-> D-Alanine + three disacharide linked murein units (tetrapeptide crosslinked tetrapeptide (A2pm->D-ala) & tetrapeptide corsslinked tetrapeptide (A2pm->D-ala)) (middle of chain)  (cytosol)

68. murein D,D-carboxypeptidase (murein5p5p) (periplasm), EC 3.4.16.4
   H2O + two linked disacharide pentapeptide murein units (uncrosslinked, middle of chain) <-> D-Alanine + two linked disacharide pentapeptide and tetrapeptide murein units (uncrosslinked, middle of chain)  (cytosol)

69. murein D,D-carboxypeptidase (murein5p4p) (periplasm), EC 3.4.16.4
   H2O + two linked disacharide pentapeptide and tetrapeptide murein units (uncrosslinked, middle of chain) <-> D-Alanine + two linked disacharide tetrapeptide murein units (uncrosslinked, middle of chain)  (cytosol)

70. murein D,D-carboxypeptidase (murein5p3p) (periplasm), EC 3.4.16.4
   H2O + two linked disacharide pentapeptide and tripeptide murein units (uncrosslinked, middle of chain) <-> D-Alanine + two linked disacharide tetrapeptide and tripeptide murein units (uncrosslinked, middle of chain)  (cytosol)

71. murein L,D-carboxypeptidase (murein4p3p) (periplasm), EC 3.4.17.13
   H2O + two linked disacharide tetrapeptide and tripeptide murein units (uncrosslinked, middle of chain) <-> D-Alanine + two linked disacharide tripeptide murein units (uncrosslinked, middle of chain)  (cytosol)

72. murein D,D-endopeptidase (murein5px4p) (periplasm)
   H2O + two disacharide linked murein units, pentapeptide crosslinked tetrapeptide (A2pm->D-ala) (middle of chain) <-> two linked disacharide pentapeptide and tetrapeptide murein units (uncrosslinked, middle of chain)  (cytosol)

73. Chloride:hydrogen-peroxide oxidoreductase, EC 1.11.1.10
   H2O2 + 2 Cl- + 2 RH <-> 2 H2O + 2 RCl  (cytosol)

74. chloride:hydrogen-peroxide oxidoreductase, EC 1.11.1.10
   H2O2 + Cl- + RH <-> 2 H2O + RCl  (cytosol)

75. 2-Lysophosphatidylcholine acylhydrolase, EC 3.1.1.5
   2 H2O + Lecithin -> 2 Carboxylic acid + 2 H+ + Glycerophosphocholine  (cytosol)

76. (S)-2-Hydroxy-acid:oxygen 2-oxidoreductase, EC 1.1.3.15
   O2 + (S)-2-Hydroxyacid -> H2O2 + 2-Oxo acid  (cytosol)

77. rxn05778, EC 1.4.1.1, 1.4.1.2, 1.4.1.3, 1.4.1.4, 1.4.1.5, 1.4.1.7, 1.4.1.8, 1.4.1.9, 1.4.1.10, 1.4.1.12, 1.4.1.15, 1.4.1.19, 1.4.1.20
   NADH + NH3 + 2-Oxo acid -> H2O + NAD + alpha-Amino acid  (cytosol)

78. rxn05779, EC 1.4.1.1, 1.4.1.2, 1.4.1.3, 1.4.1.4, 1.4.1.5, 1.4.1.7, 1.4.1.8, 1.4.1.9, 1.4.1.10, 1.4.1.12, 1.4.1.15, 1.4.1.19, 1.4.1.20
   NADPH + NH3 + 2-Oxo acid -> H2O + NADP + alpha-Amino acid  (cytosol)

79. NADH:ubiquinone oxidoreductase, EC 1.6.5.3
   NADH + H+ + Q -> NAD + QH2  (cytosol)

80. rxn06285, EC 2.1.1.72
   S-Adenosyl-L-methionine + DNA adenine -> S-Adenosyl-homocysteine + H+ + DNA 6-methylaminopurine  (cytosol)

81. uroporphyrinogen methyltransferase, EC 2.1.1.107
   2 S-Adenosyl-L-methionine + UroporphyrinogenIII <-> 2 S-Adenosyl-homocysteine + 4 H+ + Sirohydrochlorin  (cytosol)

82. sirohydrochlorin ferrochelatase
   Fe2+ + Sirohydrochlorin <-> 2 H+ + Siroheme  (cytosol)

83. tRNA-uridine uracilmutase, EC 5.4.99.12
   tRNA uridine -> tRNA pseudouridine  (cytosol)

84. 6-Phospho-beta-D-galactoside 6-phosphogalactohydrolase, EC 3.2.1.85
   H2O + 6-Phospho-beta-D-galactoside -> Alcohol + 6-Phospho-D-galactose  (cytosol)

85. tRNA-guanine:queuine tRNA-ribosyltransferase, EC 2.4.2.29
   Base Q + tRNA guanine -> H+ + Guanine + tRNA queuine  (cytosol)

86. Aminoacyl-tRNA aminoacylhydrolase, EC 3.1.1.29
   H2O + N-Substituted aminoacyl-tRNA -> H+ + tRNA + N-Substituted amino acid  (cytosol)

87. Biotin:apo-[acetyl-CoA:carbondioxide ligase (ADP-forming)] ligase, EC 6.3.4.15
   ATP + H+ + BIOT + Apo-[acetyl-CoA carboxylase] -> PPi + AMP + Holo-[acetyl-CoA carboxylase]  (cytosol)

88. Formate acetyltransferase-glycine, EC 1.97.1.4
   S-Adenosyl-L-methionine + Dihydroflavodoxin + [Formate C-acetyltransferase]-glycine <-> L-Methionine + 5'-Deoxyadenosine + Flavodoxin semiquinone + [Formate C-acetyltransferase]-glycin-2-yl radical  (cytosol)

89. L-methionine:thioredoxin-disulfide S-oxidoreductase [L-methionine, EC 1.8.4.14
   H2O + L-Methionine + trdox <-> trdrd + L-Methionine (R)-S-oxide  (cytosol)

90. 2'-Deoxyribonucleoside diphosphate:oxidized-thioredoxin, EC 1.17.4.1
   trdrd + Ribonucleoside diphosphate -> H2O + 2'-Deoxyribonucleoside diphosphate + trdox  (cytosol)

91. 2'-Deoxyribonucleoside triphosphate:oxydized-thioredoxin, EC 1.17.4.2
   Ribonucleoside triphosphate + trdrd -> H2O + 2'-Deoxyribonucleoside triphosphate + trdox  (cytosol)

92. Cyanoglycoside glucohydrolase, EC 3.2.1.21
   H2O + Cyanoglycoside -> D-Glucose + Cyanohydrin  (cytosol)

93. rxn07056, EC 3.5.1.1, 3.5.1.2, 3.5.1.3, 3.5.1.4, 3.5.1.5, 3.5.1.6, 3.5.1.12, 3.5.1.19, 3.5.1.20, 3.5.1.29, 3.5.1.30, 3.5.1.35, 3.5.1.38, 3.5.1.42, 3.5.1.43, 3.5.1.44
   H2O + Amide -> NH3 + Carboxylic acid  (cytosol)

94. rxn07059, EC 3.5.3.5, 3.5.3.6, 3.5.3.9, 3.5.3.12, 3.5.3.13
   NH3 + Amide -> H2O + H+ + Amidines  (cytosol)

95. 3-oxoacyl-[acyl-carrier-protein] reductase (n-C12:1), EC 1.1.1.100
   NADPH + H+ + 3-oxo-cis-dodec-5-enoyl-[acyl-carrier protein] -> NADP + (R)-3-hydroxy-cis-dodec-5-enoyl-[acyl-carrier protein]  (cytosol)

96. 3-oxoacyl-[acyl-carrier-protein] reductase (n-C14:1), EC 1.1.1.100
   NADPH + H+ + 3-oxo-cis-myristol-7-eoyl-[acyl-carrier protein] -> NADP + (R)-3-hydroxy-cis-myristol-7-eoyl-[acyl-carrier protein]  (cytosol)

97. 3-oxoacyl-[acyl-carrier-protein] reductase (n-C16:1), EC 1.1.1.100
   NADPH + H+ + 3-oxo-cis-palm-9-eoyl-[acyl-carrier protein] -> NADP + (R)-3-hydroxy-cis-palm-9-eoyl-[acyl-carrier protein]  (cytosol)

98. 3-oxoacyl-[acyl-carrier-protein] reductase (n-C18:0), EC 1.1.1.100
   NADPH + H+ + 3-Oxooctadecanoyl-[acyl-carrier protein] -> NADP + R-3-Hydroxyoctadecanoyl-acyl-carrierprotein-  (cytosol)

99. 3-oxoacyl-[acyl-carrier-protein] reductase (n-C18:1), EC 1.1.1.100
   NADPH + H+ + 3-oxo-cis-vacc-11-enoyl-[acyl-carrier protein] -> NADP + (R)-3-hydroxy-cis-vacc-11-enoyl-[acyl-carrier protein]  (cytosol)

100. 3-oxoacyl-[acyl-carrier-protein] reductase (n-C4:0), EC 1.1.1.100
   NADPH + H+ + Acetoacetyl-ACP -> NADP + (R)-3-Hydroxyacyl-[acyl-carrier protein]  (cytosol)

101. Arbutin 6-phosphate glucohydrolase, EC 3.2.1.86
   H2O + Arbutin-6P -> D-glucose-6-phosphate + Quinol  (cytosol)

102. N-acetyl-D-galactosamine 1-phosphatase (periplasm), EC 3.1.3.10
   H2O + N-Acetyl-D-galactosamine 1-phosphate -> Phosphate + H+ + N-Acetyl-D-chondrosamine  (cytosol)

103. N-acetyl-D-glucosamine 1-phosphatase (periplasm), EC 3.1.3.10
   H2O + N-Acetyl-D-glucosamine1-phosphate -> Phosphate + H+ + N-Acetyl-D-glucosamine  (cytosol)

104. 4-amino-2-methyl-5-phosphomethylpyrimidine synthetase
   H2O + NAD + AIR -> NADH + 2 Formate + 4 H+ + 4-Amino-5-phosphomethyl-2-methylpyrimidine  (cytosol)

105. arsenate reductase, EC 1.20.4.1
   2 GSH + 2 H+ + Arsenate <-> H2O + Oxidized glutathione + Arsenite  (cytosol)

106. diacylglycerol kinase (n-C12:0), EC 2.7.1.107
   ATP + 1,2-Diacyl-sn-glycerol didodecanoyl -> ADP + 1,2-didodecanoyl-sn-glycerol 3-phosphate  (cytosol)

107. diacylglycerol kinase (n-C14:0), EC 2.7.1.107
   ATP + 1,2-Diacyl-sn-glycerol ditetradecanoyl -> ADP + 1,2-ditetradecanoyl-sn-glycerol 3-phosphate  (cytosol)

108. diacylglycerol kinase (n-C14:1), EC 2.7.1.107
   ATP + 1,2-Diacyl-sn-glycerol ditetradec-7-enoyl -> ADP + 1,2-ditetradec-7-enoyl-sn-glycerol 3-phosphate  (cytosol)

109. diacylglycerol kinase (n-C16:0), EC 2.7.1.107
   ATP + 1,2-Diacyl-sn-glycerol dihexadecanoyl -> ADP + 1,2-dihexadecanoyl-sn-glycerol 3-phosphate  (cytosol)

110. diacylglycerol kinase (n-C16:1), EC 2.7.1.107
   ATP + 1,2-Diacyl-sn-glycerol dihexadec-9-enoyl -> ADP + 1,2-dihexadec-9-enoyl-sn-glycerol 3-phosphate  (cytosol)

111. diacylglycerol kinase (n-C18:0), EC 2.7.1.107
   ATP + 1,2-Diacyl-sn-glycerol dioctadecanoyl -> ADP + 1,2-dioctadecanoyl-sn-glycerol 3-phosphate  (cytosol)

112. diacylglycerol kinase (n-C18:1), EC 2.7.1.107
   ATP + 1,2-Diacyl-sn-glycerol dioctadec-11-enoyl -> ADP + 1,2-dioctadec-11-enoyl-sn-glycerol 3-phosphate  (cytosol)

113. L-Lactate dehydrogenase (ubiquinone), EC 1.1.2.3
   L-Lactate + Ubiquinone-8 -> Pyruvate + Ubiquinol-8  (cytosol)

114. L-Lactate dehydrogenase (menaquinone), EC 1.1.2.3
   L-Lactate + Menaquinone 8 -> Pyruvate + Menaquinol 8  (cytosol)